Sphingolipid metabolism - Vibrio cholerae O1 2012EL-2176
KEGG pathway vcq00600
Organism: Vibrio cholerae O1 2012EL-2176 (Prokaryotes > Bacteria > other Gammaproteobacteria > Vibrio)
The steps and any description are KEGG's general ones. This genome's genes are matched to them by orthology.
Class: Metabolism > Lipid metabolism

[Reactions]
- Digalactosylceramide => Galactosylceramide. Digalactosylceramide + H2O <=> Galactosylceramide + D-Galactose (R04019, EC 3.2.1.22). Catalysed by alpha-galactosidase: EN18_11640.
- Lactosylceramide => Glucosylceramide. Lactosylceramide + H2O <=> Glucosylceramide + D-Galactose (R03355, EC 3.2.1.23). Catalysed by beta-galactosidase: lacZ (EN18_14750).
- Gangliotriaosylceramide-II3 sulfate => Lactosylceramide sulfate. Gangliotriaosylceramide-II3 sulfate + H2O <=> Lactosylceramide sulfate + N-Acetyl-D-galactosamine (R12963, EC 3.2.1.52). Catalysed by hexosaminidase: EN18_06015, EN18_14195.
- GM4 => Galactosylceramide. Galactosylceramide + N-Acetylneuraminate <=> GM4 + H2O (R04018, EC 3.2.1.18). Catalysed by sialidase: EN18_12065.
- Globoside => alpha-D-Galactosyl-(1->4)-beta-D-galactosyl-(1->4)-beta-D-glucosyl-(1<->1)-ceramide. alpha-D-Galactosyl-(1->4)-beta-D-galactosyl-(1->4)-beta-D-glucosyl-(1<->1)-ceramide + N-Acetyl-D-galactosamine <=> Globoside + H2O (R04184, EC 3.2.1.52). Catalysed by hexosaminidase: EN18_06015, EN18_14195.
- alpha-D-Galactosyl-(1->4)-beta-D-galactosyl-(1->4)-beta-D-glucosyl-(1<->1)-ceramide => Lactosylceramide. alpha-D-Galactosyl-(1->4)-beta-D-galactosyl-(1->4)-beta-D-glucosyl-(1<->1)-ceramide + H2O <=> D-Galactose + Lactosylceramide (R03618, EC 3.2.1.22). Catalysed by alpha-galactosidase: EN18_11640.
- N-Acetyl-D-galactosaminyl-(N-acetylneuraminyl)-D-galactosyl-D-glucosylceramide => GM3. N-Acetyl-D-galactosaminyl-(N-acetylneuraminyl)-D-galactosyl-D-glucosylceramide + H2O <=> GM3 + N-Acetyl-D-galactosamine (R04586, EC 3.2.1.52). Catalysed by hexosaminidase: EN18_06015, EN18_14195.
- GA2 => Lactosylceramide. GA2 + H2O <=> Lactosylceramide + N-Acetyl-D-galactosamine (R03492, EC 3.2.1.52). Catalysed by hexosaminidase: EN18_06015, EN18_14195.
